NT5019 (franciscozorrilla/melanie_screen_GEMs): Fatty acid synthesis
Organism: an organism or community that the file does not name
15 reactions and 4 genes.
The model file names no subsystems; reactions are grouped by the subsystem or pathway that their identifiers have in BiGG, VMH, KEGG or MetaCyc, so a group may be only a fragment of its pathway.

1. Fatty acid biosynthesis (n-C10:0) (C100SN)
   Acetoacetyl-ACP + 11 H+ + 3 Malonyl-[acyl-carrier protein] + 8 NADPH → 3 Acyl carrier protein + 3 CO2 + Decanoyl-ACP (n-C10:0ACP) + 4 H2O + 8 NADP+  (cytosol)
   Genes: NZ_CP085932_1_2788

2. Fatty acid biosynthesis (n-C12:0) (FASC120ACP)
   Decanoyl-ACP (n-C10:0ACP) + 3 H+ + Malonyl-[acyl-carrier protein] + 2 NADPH → Acyl carrier protein + CO2 + Dodecanoyl-ACP (n-C12:0ACP) + H2O + 2 NADP+  (cytosol)
   Genes: NZ_CP085932_1_2788

3. Fatty acid biosynthesis (n-C14:0) (FASC140ACP)
   Dodecanoyl-ACP (n-C12:0ACP) + 3 H+ + Malonyl-[acyl-carrier protein] + 2 NADPH → Acyl carrier protein + CO2 + H2O + Myristoyl-ACP (n-C14:0ACP) + 2 NADP+  (cytosol)
   Genes: NZ_CP085932_1_2788

4. Fatty acid biosynthesis (n-C16:0) (FASC160ACP)
   3 H+ + Malonyl-[acyl-carrier protein] + Myristoyl-ACP (n-C14:0ACP) + 2 NADPH → Acyl carrier protein + CO2 + H2O + 2 NADP+ + Palmitoyl-ACP (n-C16:0ACP)  (cytosol)
   Genes: NZ_CP085932_1_2788

5. Fatty acid biosynthesis (n-C18:0) (FASC180ACP)
   3 H+ + Malonyl-[acyl-carrier protein] + 2 NADPH + Palmitoyl-ACP (n-C16:0ACP) → Acyl carrier protein + CO2 + H2O + 2 NADP+ + Octadecanoyl-ACP (n-C18:0ACP)  (cytosol)
   Genes: NZ_CP085932_1_2788

6. Fatty acid biosynthesis (n-C20:0) (FASC200ACP)
   3 H+ + Malonyl-[acyl-carrier protein] + 2 NADPH + Octadecanoyl-ACP (n-C18:0ACP) → Acyl carrier protein + CO2 + H2O + 2 NADP+ + Eicosanoyl-ACP (n-C20:0)  (cytosol)
   Genes: NZ_CP085932_1_2788

7. Fatty acid biosynthesis (n-C18:1) (FASC181ACP)
   2 H+ + Malonyl-[acyl-carrier protein] + NADPH + Palmitoyl-ACP (n-C16:0ACP) → Acyl carrier protein + CO2 + H2O + NADP+ + Cis-octadec-11-enoyl-[acyl-carrier protein] (n-C18:1)  (cytosol)
   Genes: NZ_CP085932_1_2788

8. KAS HP2 (KAS_HP2)
   2 H+ + Malonyl-[acyl-carrier protein] + NADPH + Palmitoyl-ACP (n-C16:0ACP) → (R)-3-Hydroxyoctadecanoyl-[acyl-carrier protein] + Acyl carrier protein + CO2 + NADP+  (cytosol)
   Genes: NZ_CP085932_1_2788 or NZ_CP085932_1_590

9. Fatty acid biosynthesis (n-C16:1) (FASC161ACP)
   2 H+ + Malonyl-[acyl-carrier protein] + Myristoyl-ACP (n-C14:0ACP) + NADPH → Acyl carrier protein + CO2 + H2O + Cis-hexadec-9-enoyl-[acyl-carrier protein] (n-C16:1) + NADP+  (cytosol)
   Genes: NZ_CP085932_1_2788

10. KAS HP (KAS_HP)
   2 H+ + Malonyl-[acyl-carrier protein] + Myristoyl-ACP (n-C14:0ACP) + NADPH → R-3-hydroxypalmitoyl-[acyl-carrier protein] + Acyl carrier protein + CO2 + NADP+  (cytosol)
   Genes: NZ_CP085932_1_2788

11. Fatty acid biosynthesis (n-C14:1) (FASC141ACP)
   Dodecanoyl-ACP (n-C12:0ACP) + 2 H+ + Malonyl-[acyl-carrier protein] + NADPH → Acyl carrier protein + CO2 + H2O + NADP+ + Cis-tetradec-7-enoyl-[acyl-carrier protein] (n-C14:1)  (cytosol)
   Genes: NZ_CP085932_1_2788

12. C180SN
   Acetoacetyl-ACP + 23 H+ + 7 Malonyl-[acyl-carrier protein] + 16 NADPH → 7 Acyl carrier protein + 7 CO2 + 8 H2O + 16 NADP+ + Octadecanoyl-ACP (n-C18:0ACP)  (cytosol)
   Genes: NZ_CP085932_1_590

13. B-ketoacyl synthetase (octadecanoate) (KAS13), EC 2.3.1.41
   Acetyl-CoA + 23 H+ + 8 Malonyl-CoA + 16 NADPH → 8 CO2 + 9 CoA + 7 H2O + 16 NADP+ + Octadecanoate (n-C18:0)  (cytosol)
   Genes: NZ_CP085932_1_484 or (NZ_CP085932_1_1447 and NZ_CP085932_1_484)

14. B-ketoacyl synthetase (n-C18:1) (KAS17)
   Acetyl-CoA + 22 H+ + 8 Malonyl-CoA + 15 NADPH → 8 CO2 + 9 CoA + 7 H2O + 15 NADP+ + Octadecenoate (n-C18:1)  (cytosol)
   Genes: NZ_CP085932_1_484 or (NZ_CP085932_1_1447 and NZ_CP085932_1_484)

15. B-ketoacyl synthetase (n-C16:1) (KAS7)
   Acetyl-CoA + 19 H+ + 7 Malonyl-CoA + 13 NADPH → 7 CO2 + 8 CoA + 6 H2O + Hexadecenoate (n-C16:1) + 13 NADP+  (cytosol)
   Genes: NZ_CP085932_1_484 or (NZ_CP085932_1_1447 and NZ_CP085932_1_484)